# Taurine and hypotaurine metabolism - Azospirillum sp. B510
KEGG pathway azl00430
Organism: Azospirillum sp. B510 (Prokaryotes > Bacteria > Alphaproteobacteria > Azospirillum)
Projected from a reference pathway through KEGG orthologs, so not all of it need apply to this organism.
Only part of this genome's gene assignments is listed here.
Class: Metabolism > Metabolism of other amino acids

## Phosphate acetyltransferase-acetate kinase pathway, acetyl-CoA => acetate (module M00579, complete in this genome)
1. Acetyl-CoA <=> Acetyl phosphate. Acetyl-CoA + Orthophosphate <=> CoA + Acetyl phosphate (R00230, EC 2.3.1.8). Catalysed by phosphate acetyltransferase: pta (AZL_006980), pta (AZL_b03080).
2. Acetyl phosphate <=> Acetate. ATP + Acetate <=> ADP + Acetyl phosphate (R00315, EC 2.7.2.1). Catalysed by acetate kinase: ackA (AZL_006990), ackA (AZL_b03070).

## Further reactions
L-Glutamate => 2-Oxoglutarate. L-Glutamate + NAD+ + H2O <=> 2-Oxoglutarate + Ammonia + NADH + H+ (R00243, EC 1.4.1.2). Catalysed by glutamate dehydrogenase: AZL_a11280.
Taurine => 5-L-Glutamyl-taurine. (5-L-Glutamyl)-peptide + Taurine <=> Peptide + 5-L-Glutamyl-taurine (R01687, EC 2.3.2.2). Catalysed by gamma-glutamyltranspeptidase / glutathione hydrolase: AZL_023670, ggt (AZL_b03710), ggt (AZL_d01760).
Taurine => Aminoacetaldehyde + Sulfite. Taurine + 2-Oxoglutarate + Oxygen <=> Sulfite + Aminoacetaldehyde + Succinate + CO2 (R05320, EC 1.14.11.17). Catalysed by taurine dioxygenase: tauD (AZL_b02680).
L-Alanine <=> Pyruvate. L-Alanine + NAD+ + H2O <=> Pyruvate + Ammonia + NADH + H+ (R00396, EC 1.4.1.1). Catalysed by alanine dehydrogenase: ald (AZL_d04070).

## Modules complete in this genome
Phosphate acetyltransferase-acetate kinase pathway, acetyl-CoA => acetate (M00579)
